Transport in Megasphaera micronuciformis F0359
Subsystem of EMBL GEMs Megasphaera micronuciformis F0359, a genome-scale metabolic model of Megasphaera micronuciformis F0359. It holds 56 reactions and 64 genes.
The model file names no subsystems; reactions are grouped by the subsystem or pathway that their identifiers have in BiGG, VMH, KEGG or MetaCyc, so a group may be only a fragment of its pathway.

- H+ [extracellular space] + 2-Phosphoglycolate [extracellular space] ⇌ 2-Phosphoglycolate [cytosol] + H+ [cytosol]. 2 Phosphoglycolate transport inout via proton symport, no gene assigned.
- 4-Aminobenzoate [extracellular space] ⇌ 4-Aminobenzoate [cytosol]. 4 aminobenzoate extracellular to cytosol, no gene assigned.
- ATP [cytosol] + Cadmium [cytosol] + H2O [cytosol] → ADP [cytosol] + H+ [cytosol] + Phosphate [cytosol] + Cadmium [extracellular space]. Cadmium transport out via ABC system (EC 3.6.3.46), encoded by WP_006942179.1 or WP_050777766.1.
- ATP [cytosol] + H2O [cytosol] + Choline [extracellular space] → ADP [cytosol] + Choline [cytosol] + H+ [cytosol] + Phosphate [cytosol]. Choline transport via ABC system, encoded by WP_006941848.1 and WP_040774187.1.
- Citrate [extracellular space] + H+ [extracellular space] + Nickel [extracellular space] → Citrate [cytosol] + H+ [cytosol] + Nickel [cytosol]. Citrate transport in via Ni complex, no gene assigned.
- ATP [cytosol] + H2O [cytosol] + Co2+ [extracellular space] → ADP [cytosol] + Co2+ [cytosol] + H+ [cytosol] + Phosphate [cytosol]. Cobalt transport via ABC system, encoded by (WP_006941001.1 and WP_006941002.1) or (WP_006941952.1 and WP_006941953.1 and WP_006941954.1).
- ATP [cytosol] + H2O [cytosol] + L-Carnitine [extracellular space] → ADP [cytosol] + L-Carnitine [cytosol] + H+ [cytosol] + Phosphate [cytosol]. L-carnitine transport via ABC system, encoded by WP_006941848.1 and WP_040774187.1.
- Cytosine [extracellular space] + H+ [extracellular space] → Cytosine [cytosol] + H+ [cytosol]. Cytosine transport in via proton symport, encoded by WP_006941249.1.
- ATP [cytosol] + Cu2+ [cytosol] + H2O [cytosol] → ADP [cytosol] + H+ [cytosol] + Phosphate [cytosol] + Cu2+ [extracellular space]. Copper export via ATPase (EC 3.6.3.4), encoded by WP_006940830.1.
- D-Alanine [extracellular space] + H+ [extracellular space] ⇌ D-Alanine [cytosol] + H+ [cytosol]. D-alanine transport via proton symport, encoded by WP_006941845.1 or WP_040773993.1.
- Dodecanoate (n-C12:0) [periplasm] + H+ [periplasm] → Dodecanoate (n-C12:0) [cytosol] + H+ [cytosol]. Dodecanoate transport via proton symport, no gene assigned.
- ATP [cytosol] + H2O [cytosol] + Cys-Gly [extracellular space] → ADP [cytosol] + Cys-Gly [cytosol] + H+ [cytosol] + Phosphate [cytosol]. Dipeptide transport via ABC system  cgly, encoded by WP_006943007.1 and WP_006943008.1 and WP_006943009.1 and WP_040774480.1.
- H+ [extracellular space] + D-Serine [extracellular space] ⇌ H+ [cytosol] + D-Serine [cytosol]. D-serine transport via proton symport, encoded by WP_040773993.1.
- ATP [cytosol] + H2O [cytosol] + Fe2+ [extracellular space] → ADP [cytosol] + Fe2+ [cytosol] + H+ [cytosol] + Phosphate [cytosol]. Iron (II) transport via ABC system, encoded by WP_006941986.1 or (WP_006941986.1 and WP_040773809.1).
- Formate [extracellular space] + H+ [extracellular space] → Formate [cytosol] + H+ [cytosol]. Formate transport in via proton symport, encoded by WP_006941199.1.
- Phosphoenolpyruvate [cytosol] + D-Fructose [extracellular space] → D-Fructose 1-phosphate [cytosol] + Pyruvate [cytosol]. D-fructose transport via PEP:Pyr PTS, encoded by WP_006940825.1 or (WP_006940825.1 and WP_006940826.1 and WP_006940827.1).
- D-Galactonate [extracellular space] + H+ [extracellular space] ⇌ D-Galactonate [cytosol] + H+ [cytosol]. D-galactonate transport via proton symport, reversible, encoded by WP_006940708.1.
- Phosphoenolpyruvate [cytosol] + Galactitol [extracellular space] → Galactitol 1-phosphate [cytosol] + Pyruvate [cytosol]. Galactitol transport via PEP:Pyr PTS, no gene assigned.
- Phosphoenolpyruvate [cytosol] + D-Glucosamine [extracellular space] → D-Glucosamine 6-phosphate [cytosol] + Pyruvate [cytosol]. D-glucosamine transport via PEP:Pyr PTS, encoded by WP_006940826.1 and WP_006940827.1 and WP_006941873.1.
- H+ [extracellular space] + D Gluconate [extracellular space] → H+ [cytosol] + D Gluconate [cytosol]. D gluconate transport via proton symport, no gene assigned.
- D-Gluconate [extracellular space] + H+ [extracellular space] ⇌ D-Gluconate [cytosol] + H+ [cytosol]. D-gluconate transport via proton symport, reversible, encoded by WP_040773897.1.
- Phosphoenolpyruvate [cytosol] + D-Glucose [extracellular space] → D-Glucose 6-phosphate [cytosol] + Pyruvate [cytosol]. D-glucose transport via PEP:Pyr PTS, encoded by WP_006940826.1 and WP_006940827.1 and WP_006941873.1.
- ATP [cytosol] + H2O [cytosol] + L-Glutamine [extracellular space] → ADP [cytosol] + L-Glutamine [cytosol] + H+ [cytosol] + Phosphate [cytosol]. L-glutamine transport via ABC system (EC 3.6.3.21), encoded by WP_006942761.1 and WP_006942763.1 and WP_006943060.1.
- ATP [cytosol] + H2O [cytosol] + L-Glutamate [extracellular space] → ADP [cytosol] + L-Glutamate [cytosol] + H+ [cytosol] + Phosphate [cytosol]. L-glutamate transport via ABC system (EC 3.6.3.21), encoded by WP_006941275.1 and WP_006942761.1.
- L-Glutamate [extracellular space] + Sodium [extracellular space] → L-Glutamate [cytosol] + Sodium [cytosol]. Na+/glutamate symport, encoded by WP_006941120.1.
- ATP [cytosol] + H2O [cytosol] + Glycine betaine [extracellular space] → ADP [cytosol] + Glycine betaine [cytosol] + H+ [cytosol] + Phosphate [cytosol]. Glycine betaine transport via ABC system, encoded by WP_006941848.1 and WP_040774187.1.
- Glycine betaine [extracellular space] + H+ [extracellular space] ⇌ Glycine betaine [cytosol] + H+ [cytosol]. Glycine betaine transport via proton symport, reversible, no gene assigned.
- H+ [periplasm] + Hexadecanoate (n-C16:0) [periplasm] → H+ [cytosol] + Hexadecanoate (n-C16:0) [cytosol]. Hexadecanoate transport via proton symport, no gene assigned.
- ATP [cytosol] + H2O [cytosol] + L-Histidine [extracellular space] → ADP [cytosol] + H+ [cytosol] + L-Histidine [cytosol] + Phosphate [cytosol]. L-histidine transport via ABC system (EC 3.6.3.21), no gene assigned.
- H+ [extracellular space] + 4-Hydroxyphenylacetate [extracellular space] ⇌ H+ [cytosol] + 4-Hydroxyphenylacetate [cytosol]. Ydroxyphenylacetate transport in via proton symporter, no gene assigned.
- H+ [extracellular space] + L-Isoleucine [extracellular space] ⇌ H+ [cytosol] + L-Isoleucine [cytosol]. L isoleucine reversible transport via proton symport, encoded by WP_006942374.1 or (WP_006940853.1 and WP_040773110.1).
- H+ [extracellular space] + L-Leucine [extracellular space] ⇌ H+ [cytosol] + L-Leucine [cytosol]. L leucine reversible transport via proton symport, encoded by WP_006942374.1 or (WP_006940853.1 and WP_040773110.1).
- H+ [extracellular space] + D-Mannose 1-phosphate [extracellular space] ⇌ H+ [cytosol] + D-Mannose 1-phosphate [cytosol]. MAN1P transport inout via proton symport, no gene assigned.
- ATP [cytosol] + H2O [cytosol] + L-Methionine [extracellular space] → ADP [cytosol] + H+ [cytosol] + L-Methionine [cytosol] + Phosphate [cytosol]. L-methionine transport via ABC system, encoded by WP_006942625.1 and WP_006942626.1 and WP_040773772.1.
- ATP [cytosol] + H2O [cytosol] + Magnesium [extracellular space] → ADP [cytosol] + H+ [cytosol] + Magnesium [cytosol] + Phosphate [cytosol]. Magnesium transport via ABC system (EC 3.6.3.2), encoded by WP_006942414.1.
- ATP [cytosol] + H2O [cytosol] + Mn2+ [extracellular space] → ADP [cytosol] + H+ [cytosol] + Mn2+ [cytosol] + Phosphate [cytosol]. Manganese transport via ABC system (EC 3.6.3.35), encoded by WP_006941698.1 and WP_006941699.1 and WP_006941700.1 and WP_006941701.1.
- ATP [cytosol] + H2O [cytosol] + Molybdate [extracellular space] → ADP [cytosol] + H+ [cytosol] + Molybdate [cytosol] + Phosphate [cytosol]. Molybdate transport via ABC system (EC 3.6.3.29), encoded by WP_006941192.1 and WP_006941193.1 and WP_006941194.1.
- H+ [extracellular space] + Nitrate [extracellular space] → H+ [cytosol] + Nitrate [cytosol]. Nitrate transport in via proton symport, encoded by WP_040774478.1.
- H+ [periplasm] + Undecaprenyl diphosphate galactose-rhamnose-mannose-abequose-acetyl [cytosol] → H+ [cytosol] + Undecaprenyl diphosphate galactose-rhamnose-mannose-abequose-acetyl [periplasm]. O-antigen unit (O5) translocase, no gene assigned.
- Undecaprenyl diphosphate galactose-rhamnose-mannose-abequose-acetyl [periplasm] → Undecaprenyl diphosphate galactose-rhamnose-mannose-abequose-acetyl [extracellular space]. O-antigen unit (O5) translocase, no gene assigned.
- H+ [periplasm] + Octadecanoate (n-C18:0) [periplasm] → H+ [cytosol] + Octadecanoate (n-C18:0) [cytosol]. Octadecanoate transport via proton symport, no gene assigned.
- H+ [periplasm] + Octadecenoate (n-C18:1) [periplasm] → H+ [cytosol] + Octadecenoate (n-C18:1) [cytosol]. Octadecenoate transport via proton symport, no gene assigned.
- ATP [cytosol] + H2O [cytosol] + Phosphate [extracellular space] → ADP [cytosol] + H+ [cytosol] + 2 Phosphate [cytosol]. Phosphate transport via ABC system (EC 3.6.3.27), encoded by WP_006942620.1 or (WP_006942620.1 and WP_006942621.1 and WP_006942622.1 and WP_006942623.1).
- ATP [cytosol] + H2O [cytosol] + L-Proline [extracellular space] → ADP [cytosol] + H+ [cytosol] + Phosphate [cytosol] + L-Proline [cytosol]. L-proline transport via ABC system, encoded by WP_006941848.1 and WP_040774187.1.
- H+ [extracellular space] + Raffinose [extracellular space] → H+ [cytosol] + Raffinose [cytosol]. Raffinose transport in via proton symport, no gene assigned.
- 3 H+ [cytosol] + Nicotinamide adenine dinucleotide [cytosol] + Ferredoxin (reduced form 4:2) [cytosol] → Nicotinamide adenine dinucleotide - reduced [cytosol] + 2 H+ [extracellular space] + Ferredoxin (oxidized form 4:2) [cytosol]. Ferredoxin:NAD oxidoreductase ( 2 protons traslocation), encoded by WP_006941917.1 and WP_006941918.1 and WP_006941919.1 and WP_006941920.1 and WP_006941921.1 and WP_006941922.1.
- H+ [extracellular space] + L-Serine [extracellular space] ⇌ H+ [cytosol] + L-Serine [cytosol]. L serine reversible transport via proton symport, encoded by WP_040773316.1 or WP_040773993.1.
- H+ [extracellular space] + Sulfate [extracellular space] → H+ [cytosol] + Sulfate [cytosol]. Sulfate transport in via proton symport, encoded by WP_006942584.1.
- Sulfur [extracellular space] ⇌ Sulfur [cytosol]. Sulfur diffusion, spontaneous (no gene).
- Phosphoenolpyruvate [cytosol] + Sucrose [extracellular space] → Pyruvate [cytosol] + Sucrose 6-phosphate [cytosol]. Sucrose transport via PEP:Pyr PTS, encoded by WP_006940826.1 and WP_006940827.1 and WP_040773760.1.
- H+ [periplasm] + Tetradecanoate (n-C14:0) [periplasm] → H+ [cytosol] + Tetradecanoate (n-C14:0) [cytosol]. Tetradecanoate transport via proton symport, no gene assigned.
- H+ [extracellular space] + Uracil [extracellular space] → H+ [cytosol] + Uracil [cytosol]. Uracil transport in via proton symport, encoded by WP_006941324.1.
- H+ [extracellular space] + Urate [extracellular space] ⇌ H+ [cytosol] + Urate [cytosol]. Urate permease, encoded by WP_006941124.1.
- H+ [extracellular space] + L-Valine [extracellular space] ⇌ H+ [cytosol] + L-Valine [cytosol]. L valine reversible transport via proton symport, encoded by WP_006942374.1 or (WP_006940853.1 and WP_040773110.1).
- H+ [extracellular space] + Xanthine [extracellular space] → H+ [cytosol] + Xanthine [cytosol]. Xanthine transport in via proton symport, encoded by WP_006941124.1.
- ATP [cytosol] + H2O [cytosol] + Zinc [extracellular space] → ADP [cytosol] + H+ [cytosol] + Phosphate [cytosol] + Zinc [cytosol]. Zinc transport via ABC system (EC 3.6.3.5), encoded by WP_006941303.1 and WP_006941305.1 and WP_006942108.1.

Genes: WP_006942179.1, WP_050777766.1, WP_006941848.1, WP_040774187.1, WP_006941001.1, WP_006941002.1, WP_006941952.1, WP_006941953.1, WP_006941954.1, WP_006941249.1, WP_006940830.1, WP_006941845.1, WP_040773993.1, WP_006943007.1, WP_006943008.1, WP_006943009.1, WP_040774480.1, WP_006941986.1, WP_040773809.1, WP_006941199.1, WP_006940825.1, WP_006940826.1, WP_006940827.1, WP_006940708.1, WP_006941873.1, WP_040773897.1, WP_006942761.1, WP_006942763.1, WP_006943060.1, WP_006941275.1, WP_006941120.1, WP_006942374.1, WP_006940853.1, WP_040773110.1, WP_006942625.1, WP_006942626.1, WP_040773772.1, WP_006942414.1, WP_006941698.1, WP_006941699.1, WP_006941700.1, WP_006941701.1, WP_006941192.1, WP_006941193.1, WP_006941194.1, WP_040774478.1, WP_006942620.1, WP_006942621.1, WP_006942622.1, WP_006942623.1, WP_006941917.1, WP_006941918.1, WP_006941919.1, WP_006941920.1, WP_006941921.1, WP_006941922.1, WP_040773316.1, WP_006942584.1, WP_040773760.1, WP_006941324.1, WP_006941124.1, WP_006941303.1, WP_006941305.1, WP_006942108.1